One subsystem of MD3 (SystemsBioinformatics/pub-data), a genome-scale metabolic model of Lactiplantibacillus plantarum WCFS1: 28 reactions and 11 genes.

1. CMP deaminase, EC 3.5.4.12
   CMP + H2O + H+ → Ammonium + UMP  (cytosol)
   Genes: lp_2130

2. UMP kinase, EC 2.7.4.14, 2.7.4.22, 2.7.4.4
   ATP + UMP → ADP + UDP  (cytosol)
   Genes: lp_2053

3. Nucleoside diphosphate kinase  ATPIDP, EC 2.7.4.6
   ATP + IDP ⇌ ADP + ITP  (cytosol)
   Genes: lp_0242

4. Nucleoside-diphosphate kinase (ATP:dGDP), EC 2.7.4.6
   ATP + DGDP ⇌ ADP + DGTP  (cytosol)
   Genes: lp_0242

5. Nucleoside-diphosphate kinase (ATP:UDP), EC 2.7.4.6
   ATP + UDP ⇌ ADP + UTP  (cytosol)
   Genes: lp_0242

6. Nucleoside-diphosphate kinase (ATP:GDP), EC 2.7.4.6
   ATP + GDP ⇌ ADP + GTP  (cytosol)
   Genes: lp_0242

7. Purine nucleoside phosphorylase, EC 2.4.2.-, 2.4.2.1
   Phosphate + N Ribosylnicotinamide ⇌ H+ + Nicotinamide + Alpha-D-Ribose 1-phosphate  (cytosol)
   Genes: lp_0125

8. Purine-nucleoside phosphorylase (Guanosine), EC 2.4.2.1, 2.4.2.15
   Guanosine + Phosphate ⇌ Guanine + Alpha-D-Ribose 1-phosphate  (cytosol)
   Genes: lp_0125

9. Purine-nucleoside phosphorylase (Deoxyguanosine), EC 2.4.2.1, 2.4.2.4
   Deoxyguanosine + Phosphate ⇌ 2-Deoxy-D-ribose 1-phosphate + Guanine  (cytosol)
   Genes: lp_0125

10. Purine-nucleoside phosphorylase (Deoxyinosine), EC 2.4.2.1, 2.4.2.4
   Deoxyinosine + Phosphate ⇌ 2-Deoxy-D-ribose 1-phosphate + Hypoxanthine  (cytosol)
   Genes: lp_0125

11. Purine-nucleoside phosphorylase (Deoxyadenosine), EC 2.4.2.1
   Deoxyadenosine + Phosphate ⇌ 2-Deoxy-D-ribose 1-phosphate + Adenine  (cytosol)
   Genes: lp_0125

12. Purine-nucleoside phosphorylase (Adenosine), EC 2.4.2.1
   Adenosine + Phosphate ⇌ Adenine + Alpha-D-Ribose 1-phosphate  (cytosol)
   Genes: lp_0125

13. Adenine deaminase, EC 3.5.4.2
   Adenine + H2O + H+ → Hypoxanthine + Ammonium  (cytosol)
   Genes: lp_3334

14. Purine-nucleoside phosphorylase (Inosine), EC 2.4.2.1, 2.4.2.15
   Inosine + Phosphate ⇌ Hypoxanthine + Alpha-D-Ribose 1-phosphate  (cytosol)
   Genes: lp_0125

15. Purine nucleoside phosphorylase  nebularine, EC 2.4.2.1
   H+ + Nebularine + Phosphate ⇌ Purine + Alpha-D-Ribose 1-phosphate  (cytosol)
   Genes: lp_0125

16. Purine-nucleoside phosphorylase (Xanthosine), EC 2.4.2.-, 2.4.2.1
   Phosphate + Xanthosine ⇌ Alpha-D-Ribose 1-phosphate + Xanthine  (cytosol)
   Genes: lp_0125

17. Nucleoside-diphosphate kinase (ATP:dTDP), EC 2.7.4.6
   ATP + DTDP ⇌ ADP + DTTP  (cytosol)
   Genes: lp_0242

18. 5-Methylcytosine aminohydrolase, EC 3.5.4.1
   5-Methylcytosine + H2O + H+ ⇌ Ammonium + Thymine  (cytosol)
   Genes: lp_0696

19. Nucleoside-diphosphate kinase (ATP:dADP), EC 2.7.4.6
   ATP + DADP ⇌ ADP + DATP  (cytosol)
   Genes: lp_0242

20. Cytidylate kinase (CMP), EC 2.7.4.14, 2.7.4.25
   ATP + CMP ⇌ ADP + CDP  (cytosol)
   Genes: lp_1883

21. Nucleoside-diphosphate kinase (ATP:CDP), EC 2.7.4.6
   ATP + CDP ⇌ ADP + CTP  (cytosol)
   Genes: lp_1897

22. Cytidylate kinase (dCMP), EC 2.7.4.13, 2.7.4.14, 2.7.4.25
   ATP + DCMP ⇌ ADP + DCDP  (cytosol)
   Genes: lp_1883

23. Nucleoside-diphosphate kinase (ATP:dCDP), EC 2.7.4.6
   ATP + DCDP ⇌ ADP + DCTP  (cytosol)
   Genes: lp_0242

24. Phosphoribosylaminoimidazole carboxylase  ATP dependent
   5-amino-1-(5-phospho-D-ribosyl)imidazole + ATP + CO2 + H2O → 5-amino-1-(5-phospho-D-ribosyl)imidazole-4-carboxylate + ADP + 2 H+ + Phosphate  (cytosol)
   Genes: lp_2728 and lp_2729

25. DCMP deaminase, EC 3.5.4.12
   DCMP + H2O + H+ → DUMP + Ammonium  (cytosol)
   Genes: lp_2130

26. Thymidylate synthase, EC 2.1.1.45
   DUMP + 5,10-Methylenetetrahydrofolate → 7,8-Dihydrofolate + DTMP  (cytosol)
   Genes: lp_1870

27. Uridylate kinase (dUMP), EC 2.7.4.13, 2.7.4.4, 2.7.4.9
   ATP + DUMP → ADP + DUDP  (cytosol)
   Genes: lp_1883

28. Nucleoside-diphosphate kinase (ATP:dUDP), EC 2.7.4.6
   ATP + DUDP ⇌ ADP + DUTP  (cytosol)
   Genes: lp_0242

Genes: lp_1870, lp_2130, lp_0242, lp_1897, lp_0125, lp_0696, lp_2053, lp_1883, lp_2728, lp_2729, lp_3334

Subsystem: Nucleotides and nucleic acids